One subsystem of AGORA2 Salmonella enterica subsp enterica serovar Newport str CVM 19470, a genome-scale metabolic model of Salmonella enterica subsp enterica serovar Newport str CVM 19470, version 2.01: 6 reactions and 4 genes.

reaction | equation | compartment | EC | gene rule | PMID
UDP-apiose:apigenin 7-O-beta-D-glucoside 2-O-beta-D-apiofuranosyltransferase | Apigenin 7-O-beta-D-glucoside + UDP-apiose ⇌ Apigenin 7-O-[beta-D-apiosyl-(1->2)-beta-D-glucoside] + proton + UDP | cytosol | - | SEEN470_RS43670 | -
arabinotriose arabinosidase, periplasmatic | Arabinotriose + 2 Water → 3 L-arabinose | periplasm | - | - | -
ATP:L-arabinose 1-phosphotransferase | L-arabinose + ATP ⇌ ADP + beta-L-Arabinose 1-phosphate | cytosol | - | WP_000143970.1 or SEEN470_RS45960 | -
a-galactosidase (melibiose) | Water + Melibiose → D-Galactose + D-glucose | cytosol | 3.2.1.22 | SEEN470_RS25780 | -
a-galactosidase (stachyose) | Water + Stachyose ⇌ D-Galactose + Raffinose | cytosol | 3.2.1.22 | SEEN470_RS25780 | -
Raffinose galactohydrolase | Water + Raffinose → D-Galactose + Sucrose | cytosol | 3.2.1.22 | SEEN470_RS25780 | -

Genes: SEEN470_RS43670, WP_000143970.1, SEEN470_RS45960, SEEN470_RS25780

Subsystem: Plant polysaccharide degradation